Pathway: Metabolic pathways - Azospirillum sp. B510 (part 3 of 9)
KEGG pathway azl01100
Organism: Azospirillum sp. B510 (Prokaryotes > Bacteria > Alphaproteobacteria > Azospirillum)
The steps and any description are KEGG's general ones. This genome's genes are matched to them by orthology.
Only part of this genome's gene assignments is listed here.

## Glucuronate degradation, glucuronate => pyruvate + glyceraldehyde-3P (module M00061, complete in this genome)
(2) D-Fructuronate <=> D-Mannonate. D-Mannonate + NAD+ <=> D-Fructuronate + NADH + H+ (R02454, EC 1.1.1.57). Catalysed by fructuronate reductase: uxuB (AZL_a08370), uxuB (AZL_e02210).
(3) D-Mannonate <=> 2-Dehydro-3-deoxy-D-gluconate. D-Mannonate <=> 2-Dehydro-3-deoxy-D-gluconate + H2O (R05606, EC 4.2.1.8). Catalysed by mannonate dehydratase: AZL_a04740, uxuA (AZL_a08380), uxuA (AZL_e02160), uxuA (AZL_e03370).
(4) 2-Dehydro-3-deoxy-D-gluconate <=> 2-Dehydro-3-deoxy-6-phospho-D-gluconate. ATP + 2-Dehydro-3-deoxy-D-gluconate <=> ADP + 2-Dehydro-3-deoxy-6-phospho-D-gluconate (R01541, EC 2.7.1.45). Catalysed by 2-dehydro-3-deoxygluconokinase: kdgK (AZL_d01340).
(5) 2-Dehydro-3-deoxy-6-phospho-D-gluconate <=> Pyruvate + D-Glyceraldehyde 3-phosphate. 2-Dehydro-3-deoxy-6-phospho-D-gluconate <=> D-Glyceraldehyde 3-phosphate + Pyruvate (R05605, EC 4.1.2.14). Catalysed by 2-dehydro-3-deoxyphosphogluconate aldolase / (4S)-4-hydroxy-2-oxoglutarate aldolase: eda (AZL_e04020).

## ADP-LDmanHep biosynthesis, sedoheptulose-7P => ADP-LDmanHep (module M00064, complete in this genome)
(1) Sedoheptulose 7-phosphate <=> D-glycero-beta-D-manno-Heptose 7-phosphate (R05645, EC 5.3.1.28). Catalysed by D-sedoheptulose 7-phosphate isomerase: gmhA (AZL_f01620).
(2) D-glycero-beta-D-manno-Heptose 7-phosphate <=> D-glycero-beta-D-manno-Heptose 1,7-bisphosphate. ATP + D-glycero-beta-D-manno-Heptose 7-phosphate <=> ADP + D-glycero-beta-D-manno-Heptose 1,7-bisphosphate (R05646, EC 2.7.1.167). Catalysed by D-beta-D-heptose 7-phosphate kinase / D-beta-D-heptose 1-phosphate adenosyltransferase: rfaE (AZL_025050).
(3) D-glycero-beta-D-manno-Heptose 1,7-bisphosphate <=> D-glycero-beta-D-manno-Heptose 1-phosphate. D-glycero-beta-D-manno-Heptose 1,7-bisphosphate + H2O <=> D-glycero-beta-D-manno-Heptose 1-phosphate + Orthophosphate (R05647, EC 3.1.3.82). Catalysed by D-glycero-D-manno-heptose 1,7-bisphosphate phosphatase: gmhB (AZL_014410), gmhB (AZL_f01270).
(4) D-glycero-beta-D-manno-Heptose 1-phosphate <=> ADP-D-glycero-beta-D-manno-heptose. ATP + D-glycero-beta-D-manno-Heptose 1-phosphate <=> Diphosphate + ADP-D-glycero-beta-D-manno-heptose (R05644, EC 2.7.7.70). Catalysed by D-beta-D-heptose 7-phosphate kinase / D-beta-D-heptose 1-phosphate adenosyltransferase: rfaE.
(5) ADP-D-glycero-beta-D-manno-heptose <=> ADP-L-glycero-beta-D-manno-heptose (R05176, EC 5.1.3.20). Catalysed by ADP-L-glycero-D-manno-heptose 6-epimerase: rfaD (AZL_022310).

## Tyrosine degradation, tyrosine => homogentisate (module M00044, complete in this genome)
(1) L-Tyrosine <=> 3-(4-Hydroxyphenyl)pyruvate. L-Tyrosine + 2-Oxoglutarate <=> 3-(4-Hydroxyphenyl)pyruvate + L-Glutamate (R00734, EC 2.6.1.1, 2.6.1.57, 2.6.1.9). Catalysed by aspartate aminotransferase: aspB (AZL_001910); histidinol-phosphate aminotransferase: hisC; aromatic-amino-acid transaminase: aspC (AZL_c02140).
(2) 3-(4-Hydroxyphenyl)pyruvate <=> Homogentisate. 3-(4-Hydroxyphenyl)pyruvate + Oxygen <=> Homogentisate + CO2 (R02521, EC 1.13.11.27). Catalysed by 4-hydroxyphenylpyruvate dioxygenase: AZL_d02430.
(3) Homogentisate <=> 4-Maleylacetoacetate. Homogentisate + Oxygen <=> 4-Maleylacetoacetate (R02519, EC 1.13.11.5). Catalysed by homogentisate 1,2-dioxygenase: hmgA (AZL_024670), hmgA (AZL_d04870).
(4) 4-Maleylacetoacetate <=> 4-Fumarylacetoacetate (R03181, EC 5.2.1.2). Catalysed by maleylacetoacetate isomerase: maiA (AZL_024560), maiA (AZL_a09240).
(5) 4-Fumarylacetoacetate <=> Acetoacetate + Fumarate. Acetoacetate + Fumarate <=> 4-Fumarylacetoacetate + H2O (R01364, EC 3.7.1.2). Catalysed by fumarylacetoacetate (FAA) hydrolase: AZL_024660, AZL_c03740.

## Histidine degradation, histidine => N-formiminoglutamate => glutamate (module M00045, complete in this genome)
(1) L-Histidine <=> Urocanate. L-Histidine <=> Urocanate + Ammonia (R01168, EC 4.3.1.3). Catalysed by histidine ammonia-lyase: AZL_a00960, hutH (AZL_c00070).
(2) Urocanate <=> 4-Imidazolone-5-propanoate. 4-Imidazolone-5-propanoate <=> Urocanate + H2O (R02914, EC 4.2.1.49). Catalysed by urocanate hydratase: hutU (AZL_c00110).
(3) 4-Imidazolone-5-propanoate <=> N-Formimino-L-glutamate. 4-Imidazolone-5-propanoate + H2O <=> N-Formimino-L-glutamate (R02288, EC 3.5.2.7). Catalysed by imidazolonepropionase: hutI (AZL_c00090).
(4) N-Formimino-L-glutamate <=> N-Formyl-L-glutamate. N-Formimino-L-glutamate + H2O <=> N-Formyl-L-glutamate + Ammonia (R02286, EC 3.5.3.13). Catalysed by formimidoylglutamate deiminase: AZL_c00080.
(5) N-Formyl-L-glutamate <=> L-Glutamate. N-Formyl-L-glutamate + H2O <=> Formate + L-Glutamate (R00525, EC 3.5.1.68). Catalysed by N-formylglutamate deformylase: hutG (AZL_013180), hutG (AZL_c00060).

## Pentose phosphate pathway, non-oxidative phase, fructose-6P => ribose-5P (module M00007, complete in this genome)
(1) D-Fructose 6-phosphate + D-Glyceraldehyde 3-phosphate <=> D-Erythrose 4-phosphate + D-Xylulose 5-phosphate (R01067, EC 2.2.1.1). Catalysed by transketolase: tktB (AZL_009720), tktB (AZL_a04640), tktB (AZL_a04650), dxs (AZL_f00450), tktB (AZL_f00460).
(2) D-Erythrose 4-phosphate + D-Fructose 6-phosphate <=> Sedoheptulose 7-phosphate + D-Glyceraldehyde 3-phosphate. Sedoheptulose 7-phosphate + D-Glyceraldehyde 3-phosphate <=> D-Erythrose 4-phosphate + D-Fructose 6-phosphate (R08575, EC 2.2.1.2). Catalysed by transaldolase: talB (AZL_024980).
(3) Sedoheptulose 7-phosphate + D-Glyceraldehyde 3-phosphate <=> D-Ribose 5-phosphate + D-Xylulose 5-phosphate (R01641, EC 2.2.1.1). Catalysed by transketolase: tktB, dxs.
(4) D-Xylulose 5-phosphate <=> D-Ribulose 5-phosphate. D-Ribulose 5-phosphate <=> D-Xylulose 5-phosphate (R01529, EC 5.1.3.1). Catalysed by ribulose-phosphate 3-epimerase: rpe (AZL_015270).
(5) D-Ribulose 5-phosphate <=> D-Ribose 5-phosphate. D-Ribose 5-phosphate <=> D-Ribulose 5-phosphate (R01056, EC 5.3.1.6). Catalysed by ribose 5-phosphate isomerase B: rpiB (AZL_010080).

## Coenzyme A biosynthesis, pantothenate => CoA (module M00120, complete in this genome)
(1) Pantothenate <=> D-4'-Phosphopantothenate. ATP + Pantothenate <=> ADP + D-4'-Phosphopantothenate (R03018, EC 2.7.1.33). Catalysed by type III pantothenate kinase: coaX (AZL_021330).
(2) D-4'-Phosphopantothenate <=> (R)-4'-Phosphopantothenoyl-L-cysteine. CTP + D-4'-Phosphopantothenate + L-Cysteine <=> CMP + Diphosphate + (R)-4'-Phosphopantothenoyl-L-cysteine (R04231, EC 6.3.2.5). Catalysed by phosphopantothenoylcysteine decarboxylase / phosphopantothenate---cysteine ligase: AZL_027120.
(3) (R)-4'-Phosphopantothenoyl-L-cysteine <=> Pantetheine 4'-phosphate. (R)-4'-Phosphopantothenoyl-L-cysteine <=> Pantetheine 4'-phosphate + CO2 (R03269, EC 4.1.1.36). Catalysed by phosphopantothenoylcysteine decarboxylase / phosphopantothenate---cysteine ligase: AZL_027120.
(4) Pantetheine 4'-phosphate <=> Dephospho-CoA. ATP + Pantetheine 4'-phosphate <=> Diphosphate + Dephospho-CoA (R03035, EC 2.7.7.3). Catalysed by pantetheine-phosphate adenylyltransferase: kdtB (AZL_013910).
(5) Dephospho-CoA <=> CoA. ATP + Dephospho-CoA <=> ADP + CoA (R00130, EC 2.7.1.24). Catalysed by dephospho-CoA kinase: coaE (AZL_000040).

## Molybdenum cofactor biosynthesis, GTP => molybdenum cofactor (module M00880, complete in this genome)
(1) GTP <=> (8S)-3',8-Cyclo-7,8-dihydroguanosine 5'-triphosphate. GTP + S-Adenosyl-L-methionine + Reduced acceptor <=> (8S)-3',8-Cyclo-7,8-dihydroguanosine 5'-triphosphate + 5'-Deoxyadenosine + L-Methionine + Acceptor (R09394, EC 4.1.99.22). Catalysed by GTP 3',8-cyclase: moaA (AZL_007210).
(2) (8S)-3',8-Cyclo-7,8-dihydroguanosine 5'-triphosphate <=> Precursor Z. (8S)-3',8-Cyclo-7,8-dihydroguanosine 5'-triphosphate + H2O <=> Precursor Z + Diphosphate (R11372, EC 4.6.1.17). Catalysed by cyclic pyranopterin monophosphate synthase: moaC (AZL_016040).
(3) Precursor Z <=> Molybdopterin. Precursor Z + 2 Thiocarboxy-[sulfur-carrier protein] <=> Molybdopterin + 2 Sulfur-carrier protein (R09395, EC 2.8.1.12). Catalysed by molybdopterin synthase catalytic subunit: moaE (AZL_015430).
(4) Molybdopterin <=> Adenylated molybdopterin. ATP + Molybdopterin <=> Diphosphate + Adenylated molybdopterin (R09726, EC 2.7.7.75). Catalysed by molybdopterin adenylyltransferase: moaB (AZL_e02120); molybdopterin adenylyltransferase: mog (AZL_c02040).
(5) Adenylated molybdopterin <=> Molybdoenzyme molybdenum cofactor. Adenylated molybdopterin + Molybdate <=> Molybdoenzyme molybdenum cofactor + AMP + H2O (R09735, EC 2.10.1.1). Catalysed by molybdopterin molybdotransferase: moeA (AZL_010980), moeA (AZL_015450), moeA (AZL_016050), moeA (AZL_024250), AZL_024260.

## Adenine ribonucleotide biosynthesis, IMP => ADP,ATP (module M00049, complete in this genome)
(1) IMP <=> N6-(1,2-Dicarboxyethyl)-AMP. GTP + IMP + L-Aspartate <=> GDP + Orthophosphate + N6-(1,2-Dicarboxyethyl)-AMP (R01135, EC 6.3.4.4). Catalysed by adenylosuccinate synthase: purA (AZL_c04110).
(2) N6-(1,2-Dicarboxyethyl)-AMP <=> AMP. N6-(1,2-Dicarboxyethyl)-AMP <=> Fumarate + AMP (R01083, EC 4.3.2.2). Catalysed by adenylosuccinate lyase: purB.
(3) AMP <=> ADP. ATP + AMP <=> 2 ADP (R00127, EC 2.7.4.3). Catalysed by adenylate kinase: adk (AZL_006020).
(4) ADP <=> ATP. ATP + NDP <=> ADP + Nucleoside triphosphate (R00331, EC 2.7.4.6). Catalysed by nucleoside-diphosphate kinase: ndk.

## Glycine cleavage system (module M00621, complete in this genome)
(1) Glycine + Lipoylprotein <=> [Protein]-S8-aminomethyldihydrolipoyllysine + CO2 (R03425, EC 1.4.4.2). Catalysed by glycine cleavage system P protein (glycine dehydrogenase) subunit 1: gcvPA (AZL_015860); glycine cleavage system P protein (glycine dehydrogenase) subunit 2: gcvPB (AZL_015850).
(2) [Protein]-S8-aminomethyldihydrolipoyllysine + Tetrahydrofolate <=> Dihydrolipoylprotein + 5,10-Methylenetetrahydrofolate + Ammonia (R04125, EC 2.1.2.10). Catalysed by glycine cleavage system T protein (aminomethyltransferase): gcvT (AZL_015880).
(3) Dihydrolipoylprotein <=> Lipoylprotein. Dihydrolipoylprotein + NAD+ <=> Lipoylprotein + NADH + H+ (R03815, EC 1.8.1.4). Catalysed by dihydrolipoyl dehydrogenase: pdhD.
(4) From the substrate of step 2: Glycine + Tetrahydrofolate <=> Ammonia + 5,10-Methylenetetrahydrofolate. Glycine + Tetrahydrofolate + NAD+ <=> 5,10-Methylenetetrahydrofolate + Ammonia + CO2 + NADH + H+ (R01221, EC 1.4.1.27). Catalysed by glycine cleavage system P protein (glycine dehydrogenase) subunit 1: gcvPA; glycine cleavage system P protein (glycine dehydrogenase) subunit 2: gcvPB; dihydrolipoyl dehydrogenase: pdhD; glycine cleavage system T protein (aminomethyltransferase): gcvT; glycine cleavage system H protein: gcvH (AZL_015870).

## Catechol ortho-cleavage, catechol => 3-oxoadipate (module M00568, complete in this genome)
(1) Catechol <=> cis,cis-Muconate. Catechol + Oxygen <=> cis,cis-Muconate (R00817, EC 1.13.11.1). Catalysed by catechol 1,2-dioxygenase: catA (AZL_a06810).
(2) cis,cis-Muconate <=> (S)-5-Oxo-2,5-dihydrofuran-2-acetate (R06989, EC 5.5.1.1). Catalysed by muconate cycloisomerase: AZL_a06830.
(3) (S)-5-Oxo-2,5-dihydrofuran-2-acetate <=> 2-Oxo-2,3-dihydrofuran-5-acetate (R06990, EC 5.3.3.4). Catalysed by muconolactone D-isomerase: catC (AZL_a06820).
(4) 2-Oxo-2,3-dihydrofuran-5-acetate <=> 3-Oxoadipate. 2-Oxo-2,3-dihydrofuran-5-acetate + H2O <=> 3-Oxoadipate (R02991, EC 3.1.1.24). Catalysed by 3-oxoadipate enol-lactonase: pcaD (AZL_d00500).

## Leucine biosynthesis, 2-oxoisovalerate => 2-oxoisocaproate (module M00432, complete in this genome)
(1) 3-Methyl-2-oxobutanoic acid + Acetyl-CoA <=> alpha-Isopropylmalate. alpha-Isopropylmalate + CoA <=> Acetyl-CoA + 3-Methyl-2-oxobutanoic acid + H2O (R01213, EC 2.3.3.13). Catalysed by 2-isopropylmalate synthase: leuA (AZL_022300), leuA (AZL_024210).
(2) alpha-Isopropylmalate => (2R,3S)-3-Isopropylmalate. alpha-Isopropylmalate <=> 2-Isopropylmaleate + H2O (R03968, EC 4.2.1.33). Catalysed by 3-isopropylmalate/(R)-2-methylmalate dehydratase large subunit: leuC (AZL_023920); 3-isopropylmalate/(R)-2-methylmalate dehydratase small subunit: leuD (AZL_008890). Then: (2R,3S)-3-Isopropylmalate <=> 2-Isopropylmaleate + H2O (R04001, EC 4.2.1.33). Catalysed by 3-isopropylmalate/(R)-2-methylmalate dehydratase large subunit: leuC; 3-isopropylmalate/(R)-2-methylmalate dehydratase small subunit: leuD.
(3) (2R,3S)-3-Isopropylmalate <=> 4-Methyl-2-oxopentanoate. (2R,3S)-3-Isopropylmalate + NAD+ <=> (2S)-2-Isopropyl-3-oxosuccinate + NADH + H+ (R04426, EC 1.1.1.85). Catalysed by 3-isopropylmalate dehydrogenase: leuB (AZL_008900). Then: 4-Methyl-2-oxopentanoate + CO2 <=> (2S)-2-Isopropyl-3-oxosuccinate (R01652). Non-enzymatic.

## Fatty acid biosynthesis, initiation (module M00082, complete in this genome)
(1) Acetyl-CoA <=> Malonyl-CoA. ATP + Acetyl-CoA + HCO3- <=> ADP + Orthophosphate + Malonyl-CoA (R00742, EC 6.4.1.2). Catalysed by acetyl-CoA carboxylase, biotin carboxylase subunit: accC (AZL_010750), accC (AZL_a02440); acetyl-CoA carboxylase carboxyl transferase subunit alpha: accA (AZL_003890); acetyl-CoA carboxylase carboxyl transferase subunit beta: accD (AZL_027060); acetyl-CoA carboxylase biotin carboxyl carrier protein: accB (AZL_010740), accB (AZL_a02450).
(2) Malonyl-CoA <=> Malonyl-[acyl-carrier protein]. Malonyl-CoA + Acyl-carrier protein <=> CoA + Malonyl-[acyl-carrier protein] (R01626, EC 2.3.1.39). Catalysed by [acyl-carrier-protein] S-malonyltransferase: fabD (AZL_016750), fabD (AZL_b03200).
(3) From the substrate of step 1: Acetyl-CoA <=> Acetyl-[acyl-carrier protein]. Reaction R01624.
(4) Acetyl-[acyl-carrier protein] + Malonyl-[acyl-carrier protein] <=> Acetoacetyl-[acp]. Reaction R04355 (fabF), as in step 1 of module M00083.
* Alternative to steps 3-4: Acetyl-CoA + Malonyl-[acyl-carrier protein] <=> Acetoacetyl-[acp]. Acetyl-CoA + Malonyl-[acyl-carrier protein] <=> Acetoacetyl-[acp] + CoA + CO2 (R10707, EC 2.3.1.180). Catalysed by 3-oxoacyl-[acyl-carrier-protein] synthase III: fabH (AZL_010240), fabH (AZL_a01940), fabH (AZL_a06530), fabH (AZL_f00340).

## Pyruvate oxidation, pyruvate => acetyl-CoA (module M00307, complete in this genome)
(1) Pyruvate + Thiamin diphosphate => 2-(alpha-Hydroxyethyl)thiamine diphosphate. Pyruvate + Thiamin diphosphate <=> 2-(alpha-Hydroxyethyl)thiamine diphosphate + CO2 (R00014, EC 1.2.4.1, 2.2.1.6). Catalysed by pyruvate dehydrogenase E1 component subunit alpha: pdhA (AZL_015210); pyruvate dehydrogenase E1 component subunit beta: pdhB (AZL_015200); pyruvate dehydrogenase E1 component: aceE (AZL_a07580); acetolactate synthase I/II/III large subunit: ilvB, AZL_a11060; acetolactate synthase I/III small subunit: ilvH.
(2) 2-(alpha-Hydroxyethyl)thiamine diphosphate + Enzyme N6-(lipoyl)lysine <=> [Dihydrolipoyllysine-residue acetyltransferase] S-acetyldihydrolipoyllysine + Thiamin diphosphate (R03270, EC 1.2.4.1). Catalysed by pyruvate dehydrogenase E1 component subunit alpha: pdhA; pyruvate dehydrogenase E1 component subunit beta: pdhB; pyruvate dehydrogenase E1 component: aceE.
(3) [Dihydrolipoyllysine-residue acetyltransferase] S-acetyldihydrolipoyllysine => Acetyl-CoA + Enzyme N6-(dihydrolipoyl)lysine. Acetyl-CoA + Enzyme N6-(dihydrolipoyl)lysine <=> CoA + [Dihydrolipoyllysine-residue acetyltransferase] S-acetyldihydrolipoyllysine (R02569, EC 2.3.1.12). Catalysed by pyruvate dehydrogenase E2 component (dihydrolipoyllysine-residue acetyltransferase): pdhC (AZL_009060), pdhC (AZL_015190), pdhC (AZL_b00670).
* Alternative to steps 1-3: Pyruvate <=> Acetyl-CoA. Pyruvate + CoA + NAD+ <=> Acetyl-CoA + CO2 + NADH + H+ (R00209, EC 1.2.1.104). Catalysed by pyruvate dehydrogenase E1 component subunit alpha: pdhA; pyruvate dehydrogenase E1 component subunit beta: pdhB; pyruvate dehydrogenase E1 component: aceE; dihydrolipoyl dehydrogenase: pdhD; pyruvate dehydrogenase E2 component (dihydrolipoyllysine-residue acetyltransferase): pdhC. Alternatively: 2 Reduced ferredoxin + Acetyl-CoA + CO2 + 2 H+ <=> 2 Oxidized ferredoxin + Pyruvate + CoA (R01196, EC 1.2.7.1). Catalysed by pyruvate-ferredoxin/flavodoxin oxidoreductase: nifJ (AZL_c04520). Alternatively: Pyruvate + CoA + Oxidized flavodoxin <=> Acetyl-CoA + CO2 + Reduced flavodoxin (R10866, EC 1.2.8.1). Catalysed by pyruvate-ferredoxin/flavodoxin oxidoreductase: nifJ.
(4) Enzyme N6-(dihydrolipoyl)lysine <=> Enzyme N6-(lipoyl)lysine. Reaction R07618 (pdhD), as in step 6 of module M00009.

## dTDP-L-Rha biosynthesis, Glc-1P => dTDP-L-Rha (module M00793, complete in this genome)
(1) D-Glucose 1-phosphate <=> dTDP-glucose. dTTP + D-Glucose 1-phosphate <=> Diphosphate + dTDP-glucose (R02328, EC 2.7.7.24). Catalysed by glucose-1-phosphate thymidylyltransferase: rfbA (AZL_f01810).
(2) dTDP-glucose <=> dTDP-4-oxo-6-deoxy-D-glucose. dTDP-glucose <=> dTDP-4-oxo-6-deoxy-D-glucose + H2O (R06513, EC 4.2.1.46). Catalysed by dTDP-glucose 4,6-dehydratase: rfbB (AZL_d02520), rfbB (AZL_f01790).
(3) dTDP-4-oxo-6-deoxy-D-glucose <=> dTDP-4-dehydro-beta-L-rhamnose (R06514, EC 5.1.3.13). Catalysed by dTDP-4-dehydrorhamnose 3,5-epimerase: AZL_f00350, rfbC (AZL_f01780).
(4) dTDP-4-dehydro-beta-L-rhamnose <=> dTDP-L-rhamnose. dTDP-L-rhamnose + NADP+ <=> dTDP-4-dehydro-beta-L-rhamnose + NADPH + H+ (R02777, EC 1.1.1.133). Catalysed by dTDP-4-dehydrorhamnose reductase: AZL_f01390, rfbD (AZL_f01800).

## Glycogen biosynthesis, glucose-1P => glycogen/starch (module M00854, complete in this genome)
(1) D-Glucose 1-phosphate <=> UDP-glucose. UTP + D-Glucose 1-phosphate <=> Diphosphate + UDP-glucose (R00289, EC 2.7.7.9). Catalysed by UTP--glucose-1-phosphate uridylyltransferase: galU (AZL_d00310).
(2) UDP-glucose <=> Amylose. Reaction R00292.
(3) From the substrate of step 1: D-Glucose 1-phosphate <=> ADP-glucose. ATP + D-Glucose 1-phosphate <=> Diphosphate + ADP-glucose (R00948, EC 2.7.7.27). Catalysed by glucose-1-phosphate adenylyltransferase: glgC (AZL_003050).
(4) ADP-glucose <=> Amylose. ADP-glucose + Amylose <=> ADP + Amylose (R02421, EC 2.4.1.21). Catalysed by starch synthase: glgA (AZL_003040).
(5) Amylose <=> Starch (R02110, EC 2.4.1.18). Catalysed by 1,4-alpha-glucan branching enzyme: glgB (AZL_a00400).

## Lipoic acid biosynthesis, plants and bacteria, octanoyl-ACP => dihydrolipoyl-E2/H (module M00881, complete in this genome)
(1) Octanoyl-[acp] <=> [Lipoyl-carrier protein E2]-N6-octanoyl-L-lysine. Octanoyl-[acp] + Lipoyl-carrier protein E2 <=> [Lipoyl-carrier protein E2]-N6-octanoyl-L-lysine + Acyl-carrier protein (R12427, EC 2.3.1.181). Catalysed by lipoyl(octanoyl) transferase: lipB (AZL_004480).
(2) [Lipoyl-carrier protein E2]-N6-octanoyl-L-lysine <=> Enzyme N6-(dihydrolipoyl)lysine. [Lipoyl-carrier protein E2]-N6-octanoyl-L-lysine + [Fe-S] cluster scaffold protein carrying a [4Fe-4S]2+ cluster + 2 S-Adenosyl-L-methionine + 2 Reduced [2Fe-2S] ferredoxin + 8 H+ <=> Enzyme N6-(dihydrolipoyl)lysine + [Fe-S] cluster scaffold protein + 2 Hydrogen sulfide + 4 Fe2+ + 2 L-Methionine + 2 5'-Deoxyadenosine + 2 Oxidized [2Fe-2S] ferredoxin (R12423, EC 2.8.1.8). Catalysed by lipoyl synthase: lipA (AZL_009030), lipA (AZL_015150).
(3) From the substrate of step 1: Octanoyl-[acp] <=> [Glycine cleavage system H]-N6-octanoyl-L-lysine. Octanoyl-[acp] + Glycine cleavage system H <=> [Glycine cleavage system H]-N6-octanoyl-L-lysine + Acyl-carrier protein (R12428, EC 2.3.1.181). Catalysed by lipoyl(octanoyl) transferase: lipB.
(4) [Glycine cleavage system H]-N6-octanoyl-L-lysine <=> Dihydrolipoylprotein. [Glycine cleavage system H]-N6-octanoyl-L-lysine + [Fe-S] cluster scaffold protein carrying a [4Fe-4S]2+ cluster + 2 S-Adenosyl-L-methionine + 2 Reduced [2Fe-2S] ferredoxin + 8 H+ <=> Dihydrolipoylprotein + [Fe-S] cluster scaffold protein + 2 Hydrogen sulfide + 4 Fe2+ + 2 L-Methionine + 2 5'-Deoxyadenosine + 2 Oxidized [2Fe-2S] ferredoxin (R12424, EC 2.8.1.8). Catalysed by lipoyl synthase: lipA.

## Guanine ribonucleotide degradation, GMP => Urate (module M00959, complete in this genome)
(1) GMP <=> Guanosine. GMP + H2O <=> Guanosine + Orthophosphate (R01227, EC 3.1.3.5). Catalysed by 5'/3'-nucleotidase: surE; 5'-nucleotidase / UDP-sugar diphosphatase: ushA.
(2) Guanosine <=> Guanine. Guanosine + Orthophosphate <=> Guanine + alpha-D-Ribose 1-phosphate (R02147, EC 2.4.2.1). Catalysed by purine-nucleoside phosphorylase: punA; purine-nucleoside/S-methyl-5'-thioadenosine phosphorylase / adenosine deaminase: AZL_022340.
(3) Guanine <=> Xanthine. Guanine + H2O <=> Xanthine + Ammonia (R01676, EC 3.5.4.3). Catalysed by guanine deaminase: guaD (AZL_d02660).
(4) Xanthine <=> Urate. Reaction R02103 (xdhB), as in step 7 of module M00958.

## Serine biosynthesis, glycerate-3P => serine (module M00020, complete in this genome)
(1) 3-Phospho-D-glycerate <=> 3-Phosphonooxypyruvate. 3-Phospho-D-glycerate + NAD+ <=> 3-Phosphonooxypyruvate + NADH + H+ (R01513, EC 1.1.1.95). Catalysed by D-3-phosphoglycerate dehydrogenase / 2-oxoglutarate reductase: serA (AZL_010500), serA (AZL_a09310).
(2) 3-Phosphonooxypyruvate <=> O-Phospho-L-serine. O-Phospho-L-serine + 2-Oxoglutarate <=> 3-Phosphonooxypyruvate + L-Glutamate (R04173, EC 2.6.1.52). Catalysed by phosphoserine aminotransferase: serC (AZL_c00880).
(3) O-Phospho-L-serine <=> L-Serine. O-Phospho-L-serine + H2O <=> L-Serine + Orthophosphate (R00582, EC 3.1.3.3). Catalysed by phosphoserine phosphatase: serB (AZL_021770); phosphoserine / homoserine phosphotransferase: AZL_003130.

## Phenylalanine biosynthesis, chorismate => phenylpyruvate => phenylalanine (module M00024, complete in this genome)
(1) Chorismate <=> Prephenate (R01715, EC 5.4.99.5). Catalysed by chorismate mutase / prephenate dehydratase: pheA (AZL_a03910).
(2) Prephenate <=> Phenylpyruvate. Prephenate <=> Phenylpyruvate + H2O + CO2 (R01373, EC 4.2.1.51, 4.2.1.91). Catalysed by cyclohexadienyl dehydratase: AZL_a00280; prephenate dehydratase: pheA (AZL_004330); chorismate mutase / prephenate dehydratase: pheA.
(3) Phenylpyruvate <=> L-Phenylalanine. L-Phenylalanine + 2-Oxoglutarate <=> Phenylpyruvate + L-Glutamate (R00694, EC 2.6.1.1, 2.6.1.57, 2.6.1.9). Catalysed by aspartate aminotransferase: aspB; histidinol-phosphate aminotransferase: hisC; aromatic-amino-acid transaminase: aspC.

## Tyrosine biosynthesis, chorismate => arogenate => tyrosine (module M00040, complete in this genome)
(1) Chorismate <=> Prephenate. Reaction R01715 (pheA), as in step 1 of module M00024.
(2) Prephenate <=> L-Arogenate. Oxaloacetate + L-Arogenate <=> L-Aspartate + Prephenate (R01731, EC 2.6.1.57). Catalysed by aromatic-amino-acid transaminase: aspC.
(3) L-Arogenate <=> L-Tyrosine. L-Arogenate + NAD+ <=> L-Tyrosine + CO2 + NADH + H+ (R00732, EC 1.3.1.43). Catalysed by cyclohexadieny/prephenate dehydrogenase: AZL_d00870.

## Proline biosynthesis, glutamate => proline (module M00015, complete in this genome)
(1) L-Glutamate <=> L-Glutamyl 5-phosphate. ATP + L-Glutamate <=> ADP + L-Glutamyl 5-phosphate (R00239, EC 2.7.2.11). Catalysed by glutamate 5-kinase: proB (AZL_023290).
(2) L-Glutamyl 5-phosphate <=> L-Glutamate 5-semialdehyde. L-Glutamate 5-semialdehyde + Orthophosphate + NADP+ <=> L-Glutamyl 5-phosphate + NADPH + H+ (R03313, EC 1.2.1.41). Catalysed by glutamate-5-semialdehyde dehydrogenase: proA (AZL_023380).
(3) L-Glutamate 5-semialdehyde <=> (S)-1-Pyrroline-5-carboxylate. L-Glutamate 5-semialdehyde <=> (S)-1-Pyrroline-5-carboxylate + H2O (R03314). Non-enzymatic.
(4) (S)-1-Pyrroline-5-carboxylate <=> L-Proline. L-Proline + NADP+ <=> (S)-1-Pyrroline-5-carboxylate + NADPH + H+ (R01251, EC 1.5.1.2). Catalysed by pyrroline-5-carboxylate reductase: proC (AZL_017290).

## Propanoyl-CoA metabolism, propanoyl-CoA => succinyl-CoA (module M00741, complete in this genome)
(1) Propanoyl-CoA <=> (S)-Methylmalonyl-CoA. ATP + Propanoyl-CoA + HCO3- <=> ADP + Orthophosphate + (S)-Methylmalonyl-CoA (R01859, EC 6.4.1.3). Catalysed by propionyl-CoA carboxylase alpha subunit: pccA (AZL_c04770); propionyl-CoA carboxylase beta subunit: pccB (AZL_c04780).
(2) (S)-Methylmalonyl-CoA <=> (R)-Methylmalonyl-CoA. (R)-Methylmalonyl-CoA <=> (S)-Methylmalonyl-CoA (R02765, EC 5.1.99.1). Catalysed by methylmalonyl-CoA/ethylmalonyl-CoA epimerase: AZL_021310.
(3) (R)-Methylmalonyl-CoA <=> Succinyl-CoA (R00833, EC 5.4.99.2). Catalysed by methylmalonyl-CoA mutase: mcmA1 (AZL_c04760).

## Betaine biosynthesis, choline => betaine (module M00555, complete in this genome)
(1) Choline <=> Betaine aldehyde. Choline + Acceptor <=> Betaine aldehyde + Reduced acceptor (R01025, EC 1.1.99.1). Catalysed by choline dehydrogenase: betA (AZL_018070).
(2) Betaine aldehyde <=> Betaine. Betaine aldehyde + NAD+ + H2O <=> Betaine + NADH + 2 H+ (R02565, EC 1.2.1.8). Catalysed by betaine-aldehyde dehydrogenase: betB (AZL_018080), AZL_a11090. Alternatively: Betaine aldehyde + NADP+ + H2O <=> Betaine + NADPH + 2 H+ (R02566, EC 1.2.1.8). Catalysed by betaine-aldehyde dehydrogenase: betB, AZL_a11090.

## Assimilatory nitrate reduction, nitrate => ammonia (module M00531, complete in this genome)
(1) Nitrate <=> Nitrite. Nitrite + Acceptor + H2O <=> Nitrate + Reduced acceptor (R00798, EC 1.7.99.-). Catalysed by assimilatory nitrate reductase catalytic subunit: AZL_e03480; nitrate reductase (cytochrome): napA (AZL_002680); nitrate reductase (cytochrome), electron transfer subunit: napB (AZL_002670).
(2) Nitrite <=> Ammonia. Ammonia + 3 NAD+ + 2 H2O <=> Nitrite + 3 NADH + 3 H+ (R00787, EC 1.7.1.4). Catalysed by nitrite reductase [NAD(P)H] small subunit: nirD (AZL_e03490); nitrite reductase [NAD(P)H] large subunit: nirB (AZL_e03500). Alternatively: Ammonia + 3 NADP+ + 2 H2O <=> Nitrite + 3 NADPH + 3 H+ (R00789, EC 1.7.1.4). Catalysed by nitrite reductase [NAD(P)H] small subunit: nirD; nitrite reductase [NAD(P)H] large subunit: nirB.

## Phosphatidylcholine (PC) biosynthesis, PE => PC (module M00091, complete in this genome)
(1) Phosphatidylethanolamine <=> Phosphatidyl-N-methylethanolamine. S-Adenosyl-L-methionine + Phosphatidylethanolamine <=> S-Adenosyl-L-homocysteine + Phosphatidyl-N-methylethanolamine (R02056, EC 2.1.1.17). Catalysed by phosphatidylethanolamine/phosphatidyl-N-methylethanolamine N-methyltransferase: AZL_018110, AZL_c04160, AZL_e02950.
(2) Phosphatidyl-N-methylethanolamine <=> Phosphatidyl-N-dimethylethanolamine. S-Adenosyl-L-methionine + Phosphatidyl-N-methylethanolamine <=> S-Adenosyl-L-homocysteine + Phosphatidyl-N-dimethylethanolamine (R03424, EC 2.1.1.71). Catalysed by phosphatidylethanolamine/phosphatidyl-N-methylethanolamine N-methyltransferase: AZL_018110, AZL_c04160, AZL_e02950.
(3) Phosphatidyl-N-dimethylethanolamine <=> Phosphatidylcholine. S-Adenosyl-L-methionine + Phosphatidyl-N-dimethylethanolamine <=> S-Adenosyl-L-homocysteine + Phosphatidylcholine (R01320, EC 2.1.1.71). Catalysed by phosphatidylethanolamine/phosphatidyl-N-methylethanolamine N-methyltransferase: AZL_018110, AZL_c04160, AZL_e02950.

## Phosphatidylethanolamine (PE) biosynthesis, PA => PS => PE (module M00093, complete in this genome)
(1) Phosphatidate <=> CDP-diacylglycerol. CTP + Phosphatidate <=> Diphosphate + CDP-diacylglycerol (R01799, EC 2.7.7.41). Catalysed by phosphatidate cytidylyltransferase: cdsA (AZL_016210), cdsA (AZL_d04420).
(2) CDP-diacylglycerol <=> Phosphatidylserine. CDP-diacylglycerol + L-Serine <=> CMP + Phosphatidylserine (R01800, EC 2.7.8.8). Catalysed by CDP-diacylglycerol---serine O-phosphatidyltransferase: pssA (AZL_021060).
(3) Phosphatidylserine <=> Phosphatidylethanolamine. Phosphatidylserine <=> Phosphatidylethanolamine + CO2 (R02055, EC 4.1.1.65). Catalysed by phosphatidylserine decarboxylase: psd (AZL_021070).

## Arginine biosynthesis, ornithine => arginine (module M00844, complete in this genome)
(1) Carbamoyl phosphate + L-Ornithine <=> L-Citrulline. Carbamoyl phosphate + L-Ornithine <=> Orthophosphate + L-Citrulline (R01398, EC 2.1.3.3). Catalysed by ornithine carbamoyltransferase: argI (AZL_004170).
(2) L-Citrulline + L-Aspartate <=> N-(L-Arginino)succinate. ATP + L-Citrulline + L-Aspartate <=> AMP + Diphosphate + N-(L-Arginino)succinate (R01954, EC 6.3.4.5). Catalysed by argininosuccinate synthase: argG (AZL_002110).
(3) N-(L-Arginino)succinate <=> L-Arginine + Fumarate. N-(L-Arginino)succinate <=> Fumarate + L-Arginine (R01086, EC 4.3.2.1). Catalysed by argininosuccinate lyase: argH (AZL_d01140).

## GDP-Man biosynthesis, Fru-6P => GDP-Man (module M01000, complete in this genome)
(1) D-Fructose 6-phosphate <=> D-Mannose 6-phosphate. D-Mannose 6-phosphate <=> D-Fructose 6-phosphate (R00772, EC 5.3.1.8). Catalysed by mannose-1-phosphate guanylyltransferase / mannose-6-phosphate isomerase: manC (AZL_f01870).
(2) D-Mannose 6-phosphate <=> D-Mannose 1-phosphate (R01818, EC 5.4.2.8). Catalysed by phosphomannomutase: manB (AZL_d00330).
(3) D-Mannose 1-phosphate <=> GDP-mannose. GTP + D-Mannose 1-phosphate <=> Diphosphate + GDP-mannose (R00885, EC 2.7.7.13). Catalysed by mannose-1-phosphate guanylyltransferase / mannose-6-phosphate isomerase: manC.

## Cysteine biosynthesis, serine => cysteine (module M00021, complete in this genome)
(1) L-Serine <=> O-Acetyl-L-serine. L-Serine + Acetyl-CoA <=> O-Acetyl-L-serine + CoA (R00586, EC 2.3.1.30). Catalysed by serine O-acetyltransferase: cysE (AZL_006530), cysE (AZL_020070), cysE (AZL_a00910), AZL_a06900, cysE (AZL_d01020).
(2) O-Acetyl-L-serine + Hydrogen sulfide <=> L-Cysteine. O-Acetyl-L-serine + Hydrogen sulfide <=> L-Cysteine + Acetate (R00897, EC 2.5.1.47). Catalysed by cysteine synthase: cysK (AZL_003680), cysK (AZL_012990), cysK (AZL_016340).

## Polyamine biosynthesis, arginine => ornithine => putrescine (module M00134, complete in this genome)
(1) L-Arginine <=> L-Ornithine. L-Arginine + H2O <=> L-Ornithine + Urea (R00551, EC 3.5.3.1). Catalysed by arginase: arg (AZL_b04890).
(2) L-Ornithine <=> Putrescine. L-Ornithine <=> Putrescine + CO2 (R00670, EC 4.1.1.17). Catalysed by ornithine decarboxylase: speF (AZL_006200), speF (AZL_014440), speF (AZL_e00690).

## Glutathione biosynthesis, glutamate => glutathione (module M00118, complete in this genome)
(1) L-Glutamate <=> gamma-L-Glutamyl-L-cysteine. ATP + L-Glutamate + L-Cysteine <=> ADP + Orthophosphate + gamma-L-Glutamyl-L-cysteine (R00894, EC 6.3.2.2). Catalysed by glutamate---cysteine ligase: AZL_007600; glutamate---cysteine ligase / carboxylate-amine ligase: AZL_006070.
(2) gamma-L-Glutamyl-L-cysteine <=> Glutathione. ATP + gamma-L-Glutamyl-L-cysteine + Glycine <=> ADP + Orthophosphate + Glutathione (R00497, EC 6.3.2.3). Catalysed by glutathione synthase: gshB (AZL_028090).

## Phosphate acetyltransferase-acetate kinase pathway, acetyl-CoA => acetate (module M00579, complete in this genome)
(1) Acetyl-CoA <=> Acetyl phosphate. Acetyl-CoA + Orthophosphate <=> CoA + Acetyl phosphate (R00230, EC 2.3.1.8). Catalysed by phosphate acetyltransferase: pta (AZL_006980), pta (AZL_b03080).
(2) Acetyl phosphate <=> Acetate. ATP + Acetate <=> ADP + Acetyl phosphate (R00315, EC 2.7.2.1). Catalysed by acetate kinase: ackA (AZL_006990), ackA (AZL_b03070).

## CAM (Crassulacean acid metabolism), light (module M00169, complete in this genome)
(1) (S)-Malate <=> Pyruvate + CO2. (S)-Malate + NADP+ <=> Pyruvate + CO2 + NADPH + H+ (R00216, EC 1.1.1.40). Catalysed by malate dehydrogenase (oxaloacetate-decarboxylating)(NADP+): maeB (AZL_000200), maeB (AZL_a05660), maeB (AZL_a08520).
(2) Pyruvate <=> Phosphoenolpyruvate. ATP + Pyruvate + Orthophosphate <=> AMP + Phosphoenolpyruvate + Diphosphate (R00206, EC 2.7.9.1). Catalysed by pyruvate, orthophosphate dikinase: ppdK (AZL_002970), ppdK (AZL_a03320).

## Proline degradation, proline => glutamate (module M00970, complete in this genome)
(1) L-Proline <=> (S)-1-Pyrroline-5-carboxylate. L-Proline + Quinone <=> (S)-1-Pyrroline-5-carboxylate + Hydroquinone (R01253, EC 1.5.5.2). Catalysed by RHH-type transcriptional regulator, proline utilization regulon repressor / proline dehydrogenase / delta 1-pyrroline-5-carboxylate dehydrogenase: putA (AZL_e01380).
(2) (S)-1-Pyrroline-5-carboxylate <=> L-Glutamate 5-semialdehyde. L-Glutamate 5-semialdehyde <=> (S)-1-Pyrroline-5-carboxylate + H2O (R03314). Non-enzymatic.
(3) L-Glutamate 5-semialdehyde <=> L-Glutamate. L-Glutamate 5-semialdehyde + NADP+ + H2O <=> L-Glutamate + NADPH + H+ (R13148, EC 1.2.1.88). Catalysed by RHH-type transcriptional regulator, proline utilization regulon repressor / proline dehydrogenase / delta 1-pyrroline-5-carboxylate dehydrogenase: putA.

## GDP-L-Fuc biosynthesis, GDP-Man => GDP-L-Fuc (module M01016, complete in this genome)
(1) GDP-mannose <=> GDP-4-dehydro-6-deoxy-D-mannose. GDP-mannose <=> GDP-4-dehydro-6-deoxy-D-mannose + H2O (R00888, EC 4.2.1.47). Catalysed by GDPmannose 4,6-dehydratase: gmd (AZL_f01050), gmd (AZL_f01060).
(2) GDP-4-dehydro-6-deoxy-D-mannose <=> GDP-L-fucose. GDP-L-fucose + NADP+ <=> GDP-4-dehydro-6-deoxy-D-mannose + NADPH + H+ (R05692, EC 1.1.1.271). Catalysed by GDP-L-fucose synthase: fcl (AZL_d02510), fcl (AZL_f00440), fcl (AZL_f01640).

## UDP-GlcA/GalA biosynthesis, UDP-Glc => UDP-GlcA => UDP-GalA (module M00999, complete in this genome)
(1) UDP-glucose <=> UDP-glucuronate. UDP-glucose + H2O + 2 NAD+ <=> UDP-glucuronate + 2 NADH + 2 H+ (R00286, EC 1.1.1.22). Catalysed by UDPglucose 6-dehydrogenase: ugd (AZL_d00320).
(2) UDP-glucuronate <=> UDP-D-galacturonate (R01385, EC 5.1.3.6). Catalysed by UDP-glucuronate 4-epimerase: AZL_021990.

## Reductive pentose phosphate cycle (Calvin cycle) (module M00165, partly present)
(1) CO2 + D-Ribulose 1,5-bisphosphate <=> 3-Phospho-D-glycerate. Reaction R00024.
(2) 3-Phospho-D-glycerate <=> 3-Phospho-D-glyceroyl phosphate. Reaction R01512 (pgk), as in step 7 of module M00001.
(3) 3-Phospho-D-glyceroyl phosphate <=> D-Glyceraldehyde 3-phosphate. Reaction R01061 (gapA), as in step 6 of module M00001.
(4) D-Glyceraldehyde 3-phosphate <=> Glycerone phosphate. Reaction R01015 (tpiA), as in step 5 of module M00001.
(5) D-Glyceraldehyde 3-phosphate + Glycerone phosphate <=> D-Fructose 1,6-bisphosphate. Reaction R01068 (fbaB), as in step 4 of module M00001.
(6) D-Fructose 1,6-bisphosphate <=> D-Fructose 6-phosphate. Reaction R00762 (glpX), as in step 8 of module M00003.
(7) D-Fructose 6-phosphate + D-Glyceraldehyde 3-phosphate <=> D-Erythrose 4-phosphate + D-Xylulose 5-phosphate. Reaction R01067 (tktB, dxs), as in step 1 of module M00007.
(8) D-Erythrose 4-phosphate + Glycerone phosphate <=> Sedoheptulose 1,7-bisphosphate. Sedoheptulose 1,7-bisphosphate <=> Glycerone phosphate + D-Erythrose 4-phosphate (R01829, EC 4.1.2.13). Catalysed by fructose-bisphosphate aldolase, class I: fbaB.
(9) From the product of step 7: D-Erythrose 4-phosphate + D-Fructose 6-phosphate <=> Sedoheptulose 7-phosphate + D-Glyceraldehyde 3-phosphate. Reaction R08575 (talB), as in step 2 of module M00007.
(10) From the product of step 8: Sedoheptulose 1,7-bisphosphate <=> Sedoheptulose 7-phosphate. Sedoheptulose 1,7-bisphosphate + H2O <=> Sedoheptulose 7-phosphate + Orthophosphate (R01845, EC 3.1.3.11, 3.1.3.37). Catalysed by fructose-1,6-bisphosphatase II / sedoheptulose-1,7-bisphosphatase: glpX.
(11) Sedoheptulose 7-phosphate + D-Glyceraldehyde 3-phosphate <=> D-Ribose 5-phosphate + D-Xylulose 5-phosphate. Reaction R01641 (tktB, dxs), as in step 3 of module M00007.
(12) D-Ribose 5-phosphate <=> D-Ribulose 5-phosphate. Reaction R01056 (rpiB), as in step 5 of module M00007.
